Terpenoid backbone biosynthesis in an organism or community that the file does not name
Subsystem of SRR9205703.asm1 (Gibbons-Lab/2021_microbiome_course_data), a genome-scale metabolic model of an organism or community that the file does not name. It holds 4 reactions and 3 genes.
The model file names no subsystems; reactions are grouped by the subsystem or pathway that their identifiers have in BiGG, VMH, KEGG or MetaCyc, so a group may be only a fragment of its pathway.

reaction | equation | compartment | EC | gene rule | PMID
Geranylgeranyltranstransferase | Geranylgeranyl diphosphate + Isopentenyl diphosphate → All trans Pentaprenyl diphosphate + Diphosphate | cytosol | 2.5.1.81 | k141_27_296 or k141_42_37 | -
Trans pentaprenyltranstransferase | Isopentenyl diphosphate + All trans Pentaprenyl diphosphate → All trans Hexaprenyl diphosphate + Diphosphate | cytosol | 2.5.1.- | k141_27_296 | -
MECDPDH4E | 2-C-methyl-D-erythritol 2,4-cyclodiphosphate + Reduced ferredoxin + H+ ⇌ Oxidized ferredoxin + 1-hydroxy-2-methyl-2-(E)-butenyl 4-diphosphate + H2O | cytosol | - | k141_42_46 | -
2C-methyl-D-erythritol 2,4 cyclodiphosphate dehydratase | 2-C-methyl-D-erythritol 2,4-cyclodiphosphate + Nicotinamide adenine dinucleotide phosphate - reduced → 1-hydroxy-2-methyl-2-(E)-butenyl 4-diphosphate + H2O + Nicotinamide adenine dinucleotide phosphate | cytosol | - | k141_42_46 | -

Genes: k141_27_296, k141_42_37, k141_42_46